Purine metabolism in an organism or community that the file does not name
Subsystem of draft (petemeng/metagenomics-best-practices), a genome-scale metabolic model of an organism or community that the file does not name. It holds 4 reactions and 3 genes.
The model file names no subsystems; reactions are grouped by the subsystem or pathway that their identifiers have in BiGG, VMH, KEGG or MetaCyc, so a group may be only a fragment of its pathway.

reaction | equation | compartment | EC | gene rule | PMID
DGTP:pyruvate 2-O-phosphotransferase, cytosol | DGDP + H+ + Phosphoenolpyruvate → DGTP + Pyruvate | cytosol | 2.7.1.40 | TRUNC_100__k141_55353_15 | -
Deoxyadenosine kinase | ATP + Deoxyadenosine → ADP + DAMP + H+ | cytosol | 2.7.1.145, 2.7.1.74, 2.7.1.76 | TRUNC_100__k141_20443_109 | -
Deoxyguanosine kinase | ATP + Deoxyguanosine → ADP + DGMP + H+ | cytosol | 2.7.1.113, 2.7.1.145, 2.7.1.74 | TRUNC_100__k141_20443_109 | -
Nucleoside diphosphate kinase  ATPIDP | ATP + IDP ⇌ ADP + ITP | cytosol | 2.7.4.6 | TRUNC_100__k141_26498_10 | -